Cardiolipin Biosynthesis CL(15:0/21:0/i-21:0/i-21:0) (PW223944)

Organism: Homo sapiens
Category: Metabolic

Reactions among these elements:
1. Dihydroxyacetone phosphate + NADH => Glycerol 3-phosphate + NAD; enzyme: Glycerol-3-phosphate dehydrogenase [NAD(+)], cytoplasmic (GPD1)
2. CDP-DG(15:0/15:0) + Glycerol 3-phosphate => PGP(15:0/15:0) + Cytidine monophosphate; enzyme: CDP-diacylglycerol--glycerol-3-phosphate 3-phosphatidyltransferase, mitochondrial

Proteins:
Glycerol-3-phosphate dehydrogenase [NAD(+)], cytoplasmic (GPD1, P21695); 1-Acyl-sn-glycerol-3-phosphate acyltransferase epsilon (AGPAT5, Q9NUQ2); Phosphatidate cytidylyltransferase 2 (CDS2, O95674); CDP-diacylglycerol--glycerol-3-phosphate 3-phosphatidyltransferase, mitochondrial (PGS1, Q32NB8); Phosphatidylglycerophosphatase and protein-tyrosine phosphatase 1 (PTPMT1, Q8WUK0); Cardiolipin synthase (CRLS1, Q9UJA2); Glycerol-3-phosphate acyltransferase

Genes in the diagram:
GPAM

Metabolites:
CDP-DG(15:0/15:0); Coenzyme A; Cytidine monophosphate; Cytidine triphosphate; Dihydroxyacetone phosphate; Glycerol 3-phosphate; Hydrogen Ion; LysoPA(15:0/0:0); NAD; NADH; Oleoyl-CoA; PA(15:0/15:0); PG(16:0/16:0); PGP(15:0/15:0); Phosphate; Pyrophosphate; Tetradecanoyl-CoA ; Water

Description:
Cardiolipin (CL) is an important component of the inner mitochondrial membrane where it constitutes about 20% of the total lipid composition. It is essential for the optimal function of numerous enzymes that are involved in mitochondrial energy metabolism (Wikipedia). Cardiolipin biosynthesis occurs mainly in the mitochondria, but there also exists an alternative synthesis route for CDP-diacylglycerol that takes place in the endoplasmic reticulum. This second route may supplement this pathway. All membrane-localized enzymes are coloured dark green in the image. First, dihydroxyacetone phosphate (or glycerone phosphate) from glycolysis is used by the cytosolic enzyme glycerol-3-phosphate dehydrogenase [NAD(+)] to synthesize sn-glycerol 3-phosphate. Second, the mitochondrial outer membrane enzyme glycerol-3-phosphate acyltransferase esterifies an acyl-group to the sn-1 position of sn-glycerol 3-phosphate to form 1-acyl-sn-glycerol 3-phosphate (lysophosphatidic acid or LPA). Third, the enzyme 1-acyl-sn-glycerol-3-phosphate acyltransferase converts LPA into phosphatidic acid (PA or 1,2-diacyl-sn-glycerol 3-phosphate) by esterifying an acyl-group to the sn-2 position of the glycerol backbone. PA is then transferred to the inner mitochondrial membrane to continue cardiolipin synthesis. Fourth, magnesium-dependent phosphatidate cytidylyltransferase catalyzes the conversion of PA into CDP-diacylglycerol. Fifth, CDP-diacylglycerol--glycerol-3-phosphate 3-phosphatidyltransferase synthesizes phosphatidylglycerophosphate (PGP). Sixth, phosphatidylglycerophosphatase and protein-tyrosine phosphatase dephosphorylates PGP to form phosphatidylglycerol (PG). Last, cardiolipin synthase catalyzes the synthesis of cardiolipin by transferring a phosphatidyl group from a second CDP-diacylglycerol to PG. It requires a divalent metal cation cofactor.

References:
PMID 16678169, PMID 21173190, PMID 22409430, PMID 18238778, PMID 16460752